Model Exported from COBRA Toolbox (emilpaulitz/PCM): photorespiration
Organism: an organism or community that the file does not name
13 reactions and 8 genes.

- O2, oxygen + Ribulose 1,5-bisphosphate + 3 rubisco carboxylation/oxygenation constraint + 1.14905 prot_G00238 + 3.58774 prot_O03042 -> 2 H+, proton + 3-Phosphoglycerate + 2-Phosphoglycolate in the chloroplast. RuBisCO (EC 4.1.1.39), encoded by ATTsu_0_1G59890 and AtCg00490.
- NADH + Oxaloacetate + H+, proton + 0.00214358 prot_G00916 -> Malate + NAD+ in the chloroplast. (S)-malate:NAD+ oxidoreductase (reversible) (EC 1.1.1.37), encoded by ATTsu_0_3G43410.
- Malate + NAD+ + 0.0020638 prot_G00916 -> NADH + Oxaloacetate + H+, proton in the chloroplast. (S)-malate:NAD+ oxidoreductase (EC 1.1.1.37), encoded by ATTsu_0_3G43410.
- H2O, water + 2-Phosphoglycolate + 0.0315963 prot_G01289 -> Orthophosphate + Glycolate in the chloroplast. 2-phosphoglycolate phosphohydrolase (EC 3.1.3.18), encoded by ATTsu_0_5G36730.
- Glycolate [chloroplast] -> Glycolate [cytosol] + photorespiration exchange constraint [chloroplast]. glycolate transporter, no gene assigned.
- Glycolate [cytosol] + photorespiration exchange constraint [chloroplast] -> Glycolate [chloroplast]. glycolate transporter (reversible), no gene assigned.
- D-glycerate [cytosol] + photorespiration exchange constraint [chloroplast] + 0.447799 prot_standard [chloroplast] -> Glycerate [chloroplast]. glycerate transporter (reversible), no gene assigned.
- Adenosine 5-triphosphate + Glycerate + 0.334758 prot_G00236 -> Adenosine 5-diphosphate + H+, proton + 3-Phosphoglycerate in the chloroplast. GCEA kinase (EC 2.7.1.31), encoded by ATTsu_0_1G72530.
- Glycerate [chloroplast] + 0.447799 prot_standard [chloroplast] -> D-glycerate [cytosol] + photorespiration exchange constraint [chloroplast]. glycerate transporter, no gene assigned.
- O2, oxygen + Ribulose 1,5-bisphosphate + 3 rubisco carboxylation/oxygenation constraint + 1.15244 prot_G01456 + 3.58774 prot_O03042 -> 2 H+, proton + 3-Phosphoglycerate + 2-Phosphoglycolate in the chloroplast. RuBisCO (EC 4.1.1.39), encoded by ATTsu_0_5G38060 and AtCg00490.
- O2, oxygen + Ribulose 1,5-bisphosphate + 3 rubisco carboxylation/oxygenation constraint + 1.15257 prot_G01447 + 3.58774 prot_O03042 -> 2 H+, proton + 3-Phosphoglycerate + 2-Phosphoglycolate in the chloroplast. RuBisCO (EC 4.1.1.39), encoded by ATTsu_0_5G38070 and AtCg00490.
- H2O, water + Glycine + 5,10-Methylenetetrahydrofolate + 2.68972 prot_G01146 -> 5,6,7,8-Tetrahydrofolate + Serine in the chloroplast. 5,10-Methylenetetrahydrofolate:glycine hydroxymethyltransferase (EC 2.1.2.1), encoded by ATTsu_0_4G39770.
- 5,6,7,8-Tetrahydrofolate + Serine + 1.50264 prot_G01146 -> H2O, water + Glycine + 5,10-Methylenetetrahydrofolate in the chloroplast. 5,10-Methylenetetrahydrofolate:glycine hydroxymethyltransferase (reversible) (EC 2.1.2.1), encoded by ATTsu_0_4G39770.